Lactobacillus pentosus DSM 20314 (Tjmoutinho/Lactobacillus): Transport
Organism: Lactiplantibacillus pentosus DSM 20314
109 reactions and 123 genes.
The model file names no subsystems; reactions are grouped by the subsystem or pathway that their identifiers have in BiGG, VMH, KEGG or MetaCyc, so a group may be only a fragment of its pathway.

reaction | equation | compartment | EC | gene rule | PMID
hydrogenase (ubiquinone-8: 2 protons) | 2 H+ [cytosol] + H2 [cytosol] + Ubiquinone-8 [cytosol] → 2 H+ [extracellular] + Ubiquinol-8 [cytosol] | several | 1.18.99.1 | 1423791_._3_._peg_._84 | -
L-methionine R-oxide transport via ABC system | H2O [cytosol] + ATP [cytosol] + L-methionine R-oxide [extracellular] → ADP [cytosol] + Phosphate [cytosol] + H+ [cytosol] + L-methionine R-oxide [cytosol] | several | - | (1423791_._3_._peg_._1961 or 1423791_._3_._peg_._3056 or 1423791_._3_._peg_._417) and (1423791_._3_._peg_._1962 or 1423791_._3_._peg_._3054 or 1423791_._3_._peg_._418) | -
Lead (Pb+2) ABC transporter | H2O [cytosol] + ATP [cytosol] + Pb [cytosol] → ADP [cytosol] + Phosphate [cytosol] + H+ [cytosol] + Pb [extracellular] | several | - | 1423791_._3_._peg_._1287 or 1423791_._3_._peg_._1316 or 1423791_._3_._peg_._561 | -
glycine transport in/out via proton symport | Glycine [extracellular] + H+ [extracellular] ⇌ Glycine [cytosol] + H+ [cytosol] | several | 2.A.3.1.- | 1423791_._3_._peg_._1309 or 1423791_._3_._peg_._307 or 1423791_._3_._peg_._776 | -
oligopeptide-transporting ATPase | H2O [cytosol] + ATP [cytosol] + L-alanylglycine [extracellular] → ADP [cytosol] + Phosphate [cytosol] + H+ [cytosol] + L-alanylglycine [cytosol] | several | 3.6.3.23, 3.A.1.5.- | (1423791_._3_._peg_._1790 or 1423791_._3_._peg_._3390) or (1423791_._3_._peg_._1788 or 1423791_._3_._peg_._3392) or (1423791_._3_._peg_._1789 or 1423791_._3_._peg_._3391) or (1423791_._3_._peg_._1786 or 1423791_._3_._peg_._2022 or 1423791_._3_._peg_._2253 or 1423791_._3_._peg_._2787 or 1423791_._3_._peg_._3105 or 1423791_._3_._peg_._3212 or 1423791_._3_._peg_._3213 or 1423791_._3_._peg_._3214 or 1423791_._3_._peg_._3394) | -
Dipeptide transport via ABC system (ala-thr) | H2O [cytosol] + ATP [cytosol] + ala-L-Thr-L [extracellular] → ADP [cytosol] + Phosphate [cytosol] + H+ [cytosol] + ala-L-Thr-L [cytosol] | several | 3.A.1.5.- | (1423791_._3_._peg_._1790 or 1423791_._3_._peg_._3390) or (1423791_._3_._peg_._1788 or 1423791_._3_._peg_._3392) or (1423791_._3_._peg_._1789 or 1423791_._3_._peg_._3391) or (1423791_._3_._peg_._1786 or 1423791_._3_._peg_._2022 or 1423791_._3_._peg_._2253 or 1423791_._3_._peg_._2787 or 1423791_._3_._peg_._3105 or 1423791_._3_._peg_._3212 or 1423791_._3_._peg_._3213 or 1423791_._3_._peg_._3214 or 1423791_._3_._peg_._3394) | -
Dipeptide transport via ABC system (ala-glu) | H2O [cytosol] + ATP [cytosol] + ala-L-glu-L [extracellular] → ADP [cytosol] + Phosphate [cytosol] + H+ [cytosol] + ala-L-glu-L [cytosol] | several | 3.A.1.5.- | (1423791_._3_._peg_._1790 or 1423791_._3_._peg_._3390) or (1423791_._3_._peg_._1788 or 1423791_._3_._peg_._3392) or (1423791_._3_._peg_._1789 or 1423791_._3_._peg_._3391) or (1423791_._3_._peg_._1786 or 1423791_._3_._peg_._2022 or 1423791_._3_._peg_._2253 or 1423791_._3_._peg_._2787 or 1423791_._3_._peg_._3105 or 1423791_._3_._peg_._3212 or 1423791_._3_._peg_._3213 or 1423791_._3_._peg_._3214 or 1423791_._3_._peg_._3394) | -
salicin transport via PEP:Pyr PTS | Phosphoenolpyruvate [cytosol] + Salicin [extracellular] ⇌ Pyruvate [cytosol] + Salicin-6P [cytosol] | several | - | (1423791_._3_._peg_._2887 or 1423791_._3_._peg_._3306) and (1423791_._3_._peg_._2887 or 1423791_._3_._peg_._3306) and (1423791_._3_._peg_._2887 or 1423791_._3_._peg_._3306) and 1423791_._3_._peg_._2355 | -
D-glucosamine transport via PEP:Pyr PTS | Phosphoenolpyruvate [cytosol] + GLUM [extracellular] ⇌ Pyruvate [cytosol] + D-Glucosamine phosphate [cytosol] | several | - | 1423791_._3_._peg_._2355 | -
D-fructose transport via PEP:Pyr PTS | Phosphoenolpyruvate [cytosol] + D-Fructose [extracellular] ⇌ Pyruvate [cytosol] + D-fructose-1-phosphate [cytosol] | several | - | 1423791_._3_._peg_._1570 and 1423791_._3_._peg_._1570 and 1423791_._3_._peg_._1570 and 1423791_._3_._peg_._2355 | -
mannitol transport via PEP:Pyr PTS | Phosphoenolpyruvate [cytosol] + D-Mannitol [extracellular] ⇌ Pyruvate [cytosol] + D-mannitol-1-phosphate [cytosol] | several | - | 1423791_._3_._peg_._2355 and 1423791_._3_._peg_._2370 and 1423791_._3_._peg_._2372 and 1423791_._3_._peg_._2372 | -
maltose transport via PEP:Pyr PTS | Phosphoenolpyruvate [cytosol] + Maltose [extracellular] ⇌ Pyruvate [cytosol] + maltose-6-phosphate [cytosol] | several | - | 1423791_._3_._peg_._2355 | -
sucrose transport via PEP:Pyr PTS | Phosphoenolpyruvate [cytosol] + Sucrose [extracellular] ⇌ Pyruvate [cytosol] + 6-Phosphosucrose [cytosol] | several | - | 1423791_._3_._peg_._2355 and 1423791_._3_._peg_._3201 and 1423791_._3_._peg_._3201 | -
Galactitol transport via PEP:Pyr PTS | Phosphoenolpyruvate [cytosol] + Dulcose [extracellular] ⇌ Pyruvate [cytosol] + Galactitol 1-phosphate [cytosol] | several | - | (1423791_._3_._peg_._1216 or 1423791_._3_._peg_._1251 or 1423791_._3_._peg_._471) and 1423791_._3_._peg_._1250 and 1423791_._3_._peg_._2355 | -
N-Acetyl-D-glucosamine transport via PEP:Pyr PTS | Phosphoenolpyruvate [cytosol] + N-Acetyl-D-glucosamine [extracellular] ⇌ Pyruvate [cytosol] + N-Acetyl-D-glucosamine 6-phosphate [cytosol] | several | - | (1423791_._3_._peg_._3534 or 1423791_._3_._peg_._491) and (1423791_._3_._peg_._3534 or 1423791_._3_._peg_._491) and 1423791_._3_._peg_._2355 | -
arbutin transport via PEP:Pyr PTS | Phosphoenolpyruvate [cytosol] + Ursin [extracellular] ⇌ Pyruvate [cytosol] + Arbutin-6P [cytosol] | several | - | (1423791_._3_._peg_._2887 or 1423791_._3_._peg_._3306) and (1423791_._3_._peg_._2887 or 1423791_._3_._peg_._3306) and (1423791_._3_._peg_._2887 or 1423791_._3_._peg_._3306) and 1423791_._3_._peg_._2355 | -
D-sorbitol transport via PEP:Pyr PTS | Phosphoenolpyruvate [cytosol] + Sorbitol [extracellular] ⇌ Pyruvate [cytosol] + Sorbitol 6-phosphate [cytosol] | several | - | (1423791_._3_._peg_._1196 or 1423791_._3_._peg_._2652) and 1423791_._3_._peg_._2355 and 1423791_._3_._peg_._2650 | -
D-mannose transport via PEP:Pyr PTS | Phosphoenolpyruvate [cytosol] + D-Mannose [extracellular] ⇌ Pyruvate [cytosol] + D-mannose-6-phosphate [cytosol] | several | - | 1423791_._3_._peg_._662 or ((1423791_._3_._peg_._658 or 1423791_._3_._peg_._659 or 1423791_._3_._peg_._664) and (1423791_._3_._peg_._658 or 1423791_._3_._peg_._659 or 1423791_._3_._peg_._664) and 1423791_._3_._peg_._2355 and 1423791_._3_._peg_._663) | -
D-glucose transport via PEP:Pyr PTS | D-Glucose [extracellular] + Phosphoenolpyruvate [cytosol] ⇌ Pyruvate [cytosol] + D-glucose-6-phosphate [cytosol] | several | - | 1423791_._3_._peg_._2355 | -
trehalose transport via PEP:Pyr PTS | Phosphoenolpyruvate [cytosol] + TRHL [extracellular] ⇌ Pyruvate [cytosol] + Trehalose 6-phosphate [cytosol] | several | - | (1423791_._3_._peg_._1816 or 1423791_._3_._peg_._3361) and (1423791_._3_._peg_._1816 or 1423791_._3_._peg_._3361) and 1423791_._3_._peg_._2355 | -
cellobiose transport via PEP:Pyr PTS | Phosphoenolpyruvate [cytosol] + CELB [extracellular] ⇌ Pyruvate [cytosol] + cellobiose 6-phoshate [cytosol] | several | - | ((1423791_._3_._peg_._1794 or 1423791_._3_._peg_._1831 or 1423791_._3_._peg_._2978 or 1423791_._3_._peg_._2981 or 1423791_._3_._peg_._3258 or 1423791_._3_._peg_._529 or 1423791_._3_._peg_._54 or 1423791_._3_._peg_._964) and 1423791_._3_._peg_._2659) or (1423791_._3_._peg_._2660 or 1423791_._3_._peg_._528 or 1423791_._3_._peg_._963) | -
Cadmium-translocating P-type ATPase | H2O [cytosol] + ATP [cytosol] + Cd2+ [cytosol] → ADP [cytosol] + Phosphate [cytosol] + H+ [cytosol] + Cd2+ [extracellular] | several | 3.6.3.3, 3.6.3.46, 3.A.3.-.- | 1423791_._3_._peg_._1287 or 1423791_._3_._peg_._1316 or 1423791_._3_._peg_._561 | -
ATP phosphohydrolase (glycerol-3-phosphate-importing) | H2O [cytosol] + ATP [cytosol] + Glycerol-3-phosphate [extracellular] → ADP [cytosol] + Phosphate [cytosol] + H+ [cytosol] + Glycerol-3-phosphate [cytosol] | several | 3.6.3.20, 7.6.2.j | 1423791_._3_._peg_._1731 or 1423791_._3_._peg_._1730 | -
H2Ot5 | H2O [cytosol] → H2O [extracellular] | several | - | - | -
Na+/glutamate symport | L-Glutamate [extracellular] + Na+ [extracellular] ⇌ L-Glutamate [cytosol] + Na+ [cytosol] | several | - | 1423791_._3_._peg_._982 | -
L-arabinose transport via proton symport | H+ [extracellular] + L-Arabinose [extracellular] ⇌ H+ [cytosol] + L-Arabinose [cytosol] | several | - | 1423791_._3_._peg_._1241 | -
oligopeptide-transporting ATPase | H2O [cytosol] + ATP [cytosol] + Cys-Gly [extracellular] → ADP [cytosol] + Phosphate [cytosol] + H+ [cytosol] + Cys-Gly [cytosol] | several | 3.6.3.23, 3.A.1.5.- | (1423791_._3_._peg_._1790 or 1423791_._3_._peg_._3390) or (1423791_._3_._peg_._1788 or 1423791_._3_._peg_._3392) or (1423791_._3_._peg_._1789 or 1423791_._3_._peg_._3391) or (1423791_._3_._peg_._1786 or 1423791_._3_._peg_._2022 or 1423791_._3_._peg_._2253 or 1423791_._3_._peg_._2787 or 1423791_._3_._peg_._3105 or 1423791_._3_._peg_._3212 or 1423791_._3_._peg_._3213 or 1423791_._3_._peg_._3214 or 1423791_._3_._peg_._3394) | -
D-gluconate transport via proton symport, reversible | H+ [extracellular] + GLCN [extracellular] ⇌ H+ [cytosol] + GLCN [cytosol] | several | - | 1423791_._3_._peg_._1773 or 1423791_._3_._peg_._231 | -
Ammonia transport via diffusion | NH3 [extracellular] ⇌ NH3 [cytosol] | several | - | 1423791_._3_._peg_._3045 | -
iron (II) transport via ABC system | H2O [cytosol] + ATP [cytosol] + Fe2+ [extracellular] → ADP [cytosol] + Phosphate [cytosol] + H+ [cytosol] + Fe2+ [cytosol] | several | - | 1423791_._3_._peg_._2164 | -
oligopeptide-transporting ATPase | H2O [cytosol] + ATP [cytosol] + Gly-Met [extracellular] → ADP [cytosol] + Phosphate [cytosol] + H+ [cytosol] + Gly-Met [cytosol] | several | 3.6.3.23, 3.A.1.5.- | (1423791_._3_._peg_._1790 or 1423791_._3_._peg_._3390) or (1423791_._3_._peg_._1788 or 1423791_._3_._peg_._3392) or (1423791_._3_._peg_._1789 or 1423791_._3_._peg_._3391) or (1423791_._3_._peg_._1786 or 1423791_._3_._peg_._2022 or 1423791_._3_._peg_._2253 or 1423791_._3_._peg_._2787 or 1423791_._3_._peg_._3105 or 1423791_._3_._peg_._3212 or 1423791_._3_._peg_._3213 or 1423791_._3_._peg_._3214 or 1423791_._3_._peg_._3394) | -
phosphate-transporting ATPase | H2O [cytosol] + ATP [cytosol] + Phosphate [extracellular] ⇌ ADP [cytosol] + 2 Phosphate [cytosol] + H+ [cytosol] | several | 3.6.3.27, 3.A.1.7.-, 7.3.2.1 | (1423791_._3_._peg_._2732 or 1423791_._3_._peg_._2744) and (1423791_._3_._peg_._2747 or 1423791_._3_._peg_._2748) and 1423791_._3_._peg_._2745 and 1423791_._3_._peg_._2746 | -
nonpolar-amino-acid-transporting ATPase | H2O [cytosol] + ATP [cytosol] + L-Methionine [extracellular] → ADP [cytosol] + Phosphate [cytosol] + L-Methionine [cytosol] + H+ [cytosol] | several | 3.6.3.22 | (1423791_._3_._peg_._1961 or 1423791_._3_._peg_._3056 or 1423791_._3_._peg_._417) and (1423791_._3_._peg_._1962 or 1423791_._3_._peg_._3054 or 1423791_._3_._peg_._418) | -
cytochrome oxidase bo3 (ubiquinol-8: 2.5 protons) | 0.5 O2 [cytosol] + 2.5 H+ [cytosol] + Ubiquinol-8 [cytosol] → H2O [cytosol] + 2.5 H+ [extracellular] + Ubiquinone-8 [cytosol] | several | - | 1423791_._3_._peg_._83 and 1423791_._3_._peg_._84 | -
Choline ABC transport | H2O [cytosol] + ATP [cytosol] + Choline sulfate [extracellular] → ADP [cytosol] + Phosphate [cytosol] + H+ [cytosol] + Choline sulfate [cytosol] | several | - | 1423791_._3_._peg_._2313 | -
zinc transport via ABC system | H2O [cytosol] + ATP [cytosol] + Zn2+ [extracellular] → ADP [cytosol] + Phosphate [cytosol] + Zn2+ [cytosol] + H+ [cytosol] | several | 3.A.1.15.-, 7.2.2.s | 1423791_._3_._peg_._2957 | -
choline transport via ABC system | H2O [cytosol] + ATP [cytosol] + Choline [extracellular] → ADP [cytosol] + Phosphate [cytosol] + H+ [cytosol] + Choline [cytosol] | several | - | 1423791_._3_._peg_._2313 | -
oligopeptide-transporting ATPase | H2O [cytosol] + ATP [cytosol] + ala-L-asp-L [extracellular] → ADP [cytosol] + Phosphate [cytosol] + H+ [cytosol] + ala-L-asp-L [cytosol] | several | 3.6.3.23, 3.A.1.5.- | (1423791_._3_._peg_._1790 or 1423791_._3_._peg_._3390) or (1423791_._3_._peg_._1788 or 1423791_._3_._peg_._3392) or (1423791_._3_._peg_._1789 or 1423791_._3_._peg_._3391) or (1423791_._3_._peg_._1786 or 1423791_._3_._peg_._2022 or 1423791_._3_._peg_._2253 or 1423791_._3_._peg_._2787 or 1423791_._3_._peg_._3105 or 1423791_._3_._peg_._3212 or 1423791_._3_._peg_._3213 or 1423791_._3_._peg_._3214 or 1423791_._3_._peg_._3394) | -
Gly-Phe ABC transporters | H2O [cytosol] + ATP [cytosol] + Gly-Phe [extracellular] → ADP [cytosol] + Phosphate [cytosol] + H+ [cytosol] + Gly-Phe [cytosol] | several | 3.A.1.5.- | (1423791_._3_._peg_._1790 or 1423791_._3_._peg_._3390) or (1423791_._3_._peg_._1788 or 1423791_._3_._peg_._3392) or (1423791_._3_._peg_._1789 or 1423791_._3_._peg_._3391) or (1423791_._3_._peg_._1786 or 1423791_._3_._peg_._2022 or 1423791_._3_._peg_._2253 or 1423791_._3_._peg_._2787 or 1423791_._3_._peg_._3105 or 1423791_._3_._peg_._3212 or 1423791_._3_._peg_._3213 or 1423791_._3_._peg_._3214 or 1423791_._3_._peg_._3394) | -
D-serine transport via proton symport | H+ [extracellular] + D-Serine [extracellular] ⇌ H+ [cytosol] + D-Serine [cytosol] | several | 2.A.3.1.- | 1423791_._3_._peg_._1309 or 1423791_._3_._peg_._307 or 1423791_._3_._peg_._776 | -
SERt2 | L-Serine [extracellular] + H+ [extracellular] ⇌ L-Serine [cytosol] + H+ [cytosol] | several | 2.A.42.-.- | (1423791_._3_._peg_._1309 or 1423791_._3_._peg_._307 or 1423791_._3_._peg_._776) or 1423791_._3_._peg_._2935 | -
D-xylose transport in via proton symport | H+ [extracellular] + Xylose [extracellular] ⇌ H+ [cytosol] + Xylose [cytosol] | several | - | 1423791_._3_._peg_._1241 or (1423791_._3_._peg_._222 or 1423791_._3_._peg_._3070 or 1423791_._3_._peg_._953) | -
D-methionine transport via ABC system | H2O [cytosol] + ATP [cytosol] + D-Methionine [extracellular] → ADP [cytosol] + Phosphate [cytosol] + H+ [cytosol] + D-Methionine [cytosol] | several | 7.4.2.j | (1423791_._3_._peg_._1961 or 1423791_._3_._peg_._3056 or 1423791_._3_._peg_._417) and (1423791_._3_._peg_._1962 or 1423791_._3_._peg_._3054 or 1423791_._3_._peg_._418) | -
Butyro-betaine ABC transport | H2O [cytosol] + ATP [cytosol] + Butyro-betaine [extracellular] → ADP [cytosol] + Phosphate [cytosol] + H+ [cytosol] + Butyro-betaine [cytosol] | several | - | (1423791_._3_._peg_._1431 or 1423791_._3_._peg_._3029) and (1423791_._3_._peg_._1431 or 1423791_._3_._peg_._3029) and 1423791_._3_._peg_._3028 | -
Gly-Cys ABC transporters | H2O [cytosol] + ATP [cytosol] + Gly-Cys [extracellular] → ADP [cytosol] + Phosphate [cytosol] + H+ [cytosol] + Gly-Cys [cytosol] | several | 3.A.1.5.- | (1423791_._3_._peg_._1790 or 1423791_._3_._peg_._3390) or (1423791_._3_._peg_._1788 or 1423791_._3_._peg_._3392) or (1423791_._3_._peg_._1789 or 1423791_._3_._peg_._3391) or (1423791_._3_._peg_._1786 or 1423791_._3_._peg_._2022 or 1423791_._3_._peg_._2253 or 1423791_._3_._peg_._2787 or 1423791_._3_._peg_._3105 or 1423791_._3_._peg_._3212 or 1423791_._3_._peg_._3213 or 1423791_._3_._peg_._3214 or 1423791_._3_._peg_._3394) | -
Xanthine ion-coupled transport | H+ [extracellular] + XAN [extracellular] ⇌ H+ [cytosol] + XAN [cytosol] | several | 2.A.40.-.- | 1423791_._3_._peg_._2586 | -
oligopeptide-transporting ATPase | H2O [cytosol] + ATP [cytosol] + Gly-Gln [extracellular] → ADP [cytosol] + Phosphate [cytosol] + H+ [cytosol] + Gly-Gln [cytosol] | several | 3.6.3.23, 3.A.1.5.- | (1423791_._3_._peg_._1790 or 1423791_._3_._peg_._3390) or (1423791_._3_._peg_._1788 or 1423791_._3_._peg_._3392) or (1423791_._3_._peg_._1789 or 1423791_._3_._peg_._3391) or (1423791_._3_._peg_._1786 or 1423791_._3_._peg_._2022 or 1423791_._3_._peg_._2253 or 1423791_._3_._peg_._2787 or 1423791_._3_._peg_._3105 or 1423791_._3_._peg_._3212 or 1423791_._3_._peg_._3213 or 1423791_._3_._peg_._3214 or 1423791_._3_._peg_._3394) | -
allantoin transport in via proton symport | H+ [extracellular] + Allantoin [extracellular] ⇌ H+ [cytosol] + Allantoin [cytosol] | several | - | 1423791_._3_._peg_._1278 | -
riboflavin transport in via proton symport | H+ [extracellular] + Riboflavin [extracellular] ⇌ H+ [cytosol] + Riboflavin [cytosol] | several | - | 1423791_._3_._peg_._838 | -
D-alanine transport via proton symport | H+ [extracellular] + D-Alanine [extracellular] ⇌ H+ [cytosol] + D-Alanine [cytosol] | several | 2.A.3.1.- | (1423791_._3_._peg_._1309 or 1423791_._3_._peg_._307 or 1423791_._3_._peg_._776) or (1423791_._3_._peg_._1309 or 1423791_._3_._peg_._307 or 1423791_._3_._peg_._776) | -
D-galactose transport in via proton symport | H+ [extracellular] + Galactose [extracellular] ⇌ H+ [cytosol] + Galactose [cytosol] | several | - | 1423791_._3_._peg_._1241 or 1423791_._3_._peg_._2940 | -
cytosine transport in via proton symport | H+ [extracellular] + Cytosine [extracellular] ⇌ H+ [cytosol] + Cytosine [cytosol] | several | - | 1423791_._3_._peg_._1278 | -
Na+/malate symporter | L-Malate [extracellular] + Na+ [extracellular] ⇌ L-Malate [cytosol] + Na+ [cytosol] | several | - | 1423791_._3_._peg_._123 | -
Maltose permease MAL31 | H+ [extracellular] + L-Malate [extracellular] ⇌ H+ [cytosol] + L-Malate [cytosol] | several | 2.A.56.-.- | 1423791_._3_._peg_._123 | -
Thiamine transporter | H+ [extracellular] + Thiamin [extracellular] ⇌ H+ [cytosol] + Thiamin [cytosol] | several | - | 1423791_._3_._peg_._1278 | -
L-lactate reversible transport via proton symport | H+ [extracellular] + L-Lactate [extracellular] ⇌ H+ [cytosol] + L-Lactate [cytosol] | several | - | 1423791_._3_._peg_._779 | -
L-lysine reversible transport via proton symport | L-Lysine [extracellular] + H+ [extracellular] ⇌ L-Lysine [cytosol] + H+ [cytosol] | several | - | 1423791_._3_._peg_._197 | -
Glycine betaine transport via ABC system | H2O [cytosol] + ATP [cytosol] + BET [extracellular] → ADP [cytosol] + Phosphate [cytosol] + H+ [cytosol] + BET [cytosol] | several | 3.A.1.12.- | ((1423791_._3_._peg_._1431 or 1423791_._3_._peg_._3029) and (1423791_._3_._peg_._1431 or 1423791_._3_._peg_._3029) and 1423791_._3_._peg_._3028) or 1423791_._3_._peg_._3028 | -
Gly-Try ABC transporters | H2O [cytosol] + ATP [cytosol] + Gly-Tyr [extracellular] → ADP [cytosol] + Phosphate [cytosol] + H+ [cytosol] + Gly-Tyr [cytosol] | several | 3.A.1.5.- | (1423791_._3_._peg_._1790 or 1423791_._3_._peg_._3390) or (1423791_._3_._peg_._1788 or 1423791_._3_._peg_._3392) or (1423791_._3_._peg_._1789 or 1423791_._3_._peg_._3391) or (1423791_._3_._peg_._1786 or 1423791_._3_._peg_._2022 or 1423791_._3_._peg_._2253 or 1423791_._3_._peg_._2787 or 1423791_._3_._peg_._3105 or 1423791_._3_._peg_._3212 or 1423791_._3_._peg_._3213 or 1423791_._3_._peg_._3214 or 1423791_._3_._peg_._3394) | -
ATP phosphohydrolase (ferric-ion-transporting) | H2O [cytosol] + ATP [cytosol] + fe3 [extracellular] → ADP [cytosol] + Phosphate [cytosol] + H+ [cytosol] + fe3 [cytosol] | several | 3.6.3.30, 7.2.2.e | - | -
Proton sodium antiport | H+ [cytosol] + Na+ [extracellular] ⇌ H+ [extracellular] + Na+ [cytosol] | several | - | (1423791_._3_._peg_._1234 or 1423791_._3_._peg_._3013 or 1423791_._3_._peg_._989) or (1423791_._3_._peg_._2497 or 1423791_._3_._peg_._2552 or 1423791_._3_._peg_._2822 or 1423791_._3_._peg_._290) or (1423791_._3_._peg_._2497 or 1423791_._3_._peg_._2552 or 1423791_._3_._peg_._2822 or 1423791_._3_._peg_._290) | -
Nitrate reductase (Menaquinol-8) | 2 H+ [cytosol] + Nitrate [cytosol] + Menaquinol 8 [cytosol] ⇌ H2O [cytosol] + 2 H+ [extracellular] + Nitrite [cytosol] + Menaquinone 8 [cytosol] | several | - | 1423791_._3_._peg_._2197 and 1423791_._3_._peg_._2198 and 1423791_._3_._peg_._2199 and 1423791_._3_._peg_._2200 | -
manganese transport in via proton symport | Mn2+ [extracellular] + H+ [extracellular] → Mn2+ [cytosol] + H+ [cytosol] | several | 2.A.55.-.- | 1423791_._3_._peg_._1705 or 1423791_._3_._peg_._1802 or 1423791_._3_._peg_._1803 or 1423791_._3_._peg_._515 | -
cobalt transport in/out via permease (no H+) | Co2+ [cytosol] ⇌ Co2+ [extracellular] | several | - | 1423791_._3_._peg_._1667 | -
Nitrate reductase (Ubiquinol-8) | 2 H+ [cytosol] + Nitrate [cytosol] + Ubiquinol-8 [cytosol] → H2O [cytosol] + 2 H+ [extracellular] + Nitrite [cytosol] + Ubiquinone-8 [cytosol] | several | 1.7.99.4 | 1423791_._3_._peg_._2197 and 1423791_._3_._peg_._2198 and 1423791_._3_._peg_._2199 and 1423791_._3_._peg_._2200 | -
arsenobetaine transport in via ABC system | H2O [cytosol] + ATP [cytosol] + ARSENOBETAINE [extracellular] → ADP [cytosol] + Phosphate [cytosol] + H+ [cytosol] + ARSENOBETAINE [cytosol] | several | - | (1423791_._3_._peg_._1431 or 1423791_._3_._peg_._3029) and (1423791_._3_._peg_._1431 or 1423791_._3_._peg_._3029) and 1423791_._3_._peg_._3028 | -
L-methionine S-oxide transport via ABC system | H2O [cytosol] + ATP [cytosol] + L-Methionine S-oxide [extracellular] → ADP [cytosol] + Phosphate [cytosol] + H+ [cytosol] + L-Methionine S-oxide [cytosol] | several | - | (1423791_._3_._peg_._1961 or 1423791_._3_._peg_._3056 or 1423791_._3_._peg_._417) and (1423791_._3_._peg_._1962 or 1423791_._3_._peg_._3054 or 1423791_._3_._peg_._418) | -
Transport of a-ketoglutarate, extracellular | 2-Oxoglutarate [extracellular] + H+ [extracellular] ⇌ 2-Oxoglutarate [cytosol] + H+ [cytosol] | several | 2.A.1.6.- | 1423791_._3_._peg_._123 | -
Mercury (Hg+2) ABC transporter | H2O [cytosol] + ATP [cytosol] + Hg2+ [cytosol] → ADP [cytosol] + Phosphate [cytosol] + H+ [cytosol] + Hg2+ [extracellular] | several | - | 1423791_._3_._peg_._1287 or 1423791_._3_._peg_._1316 or 1423791_._3_._peg_._561 | -
oligopeptide-transporting ATPase | H2O [cytosol] + ATP [cytosol] + Ala-Leu [extracellular] → ADP [cytosol] + Phosphate [cytosol] + H+ [cytosol] + Ala-Leu [cytosol] | several | 3.6.3.23, 3.A.1.5.- | (1423791_._3_._peg_._1790 or 1423791_._3_._peg_._3390) or (1423791_._3_._peg_._1788 or 1423791_._3_._peg_._3392) or (1423791_._3_._peg_._1789 or 1423791_._3_._peg_._3391) or (1423791_._3_._peg_._1786 or 1423791_._3_._peg_._2022 or 1423791_._3_._peg_._2253 or 1423791_._3_._peg_._2787 or 1423791_._3_._peg_._3105 or 1423791_._3_._peg_._3212 or 1423791_._3_._peg_._3213 or 1423791_._3_._peg_._3214 or 1423791_._3_._peg_._3394) | -
oligopeptide-transporting ATPase | H2O [cytosol] + ATP [cytosol] + gly-asp-L [extracellular] → ADP [cytosol] + Phosphate [cytosol] + H+ [cytosol] + gly-asp-L [cytosol] | several | 3.6.3.23 | (1423791_._3_._peg_._1790 or 1423791_._3_._peg_._3390) or (1423791_._3_._peg_._1788 or 1423791_._3_._peg_._3392) or (1423791_._3_._peg_._1789 or 1423791_._3_._peg_._3391) or (1423791_._3_._peg_._1786 or 1423791_._3_._peg_._2022 or 1423791_._3_._peg_._2253 or 1423791_._3_._peg_._2787 or 1423791_._3_._peg_._3105 or 1423791_._3_._peg_._3212 or 1423791_._3_._peg_._3213 or 1423791_._3_._peg_._3214 or 1423791_._3_._peg_._3394) | -
cytochrome oxidase bd (menaquinol-8: 2 protons) | 0.5 O2 [cytosol] + 2 H+ [cytosol] + Menaquinol 8 [cytosol] → H2O [cytosol] + 2 H+ [extracellular] + Menaquinone 8 [cytosol] | several | - | 1423791_._3_._peg_._84 or 1423791_._3_._peg_._83 | -
monosaccharide-transporting ATPase | H2O [cytosol] + ATP [cytosol] + D-Ribose [extracellular] → ADP [cytosol] + Phosphate [cytosol] + H+ [cytosol] + D-Ribose [cytosol] | several | 3.6.3.17 | 1423791_._3_._peg_._961 | -
Hypoxanthine ion-coupled transport | H+ [extracellular] + HYXN [extracellular] ⇌ H+ [cytosol] + HYXN [cytosol] | several | - | 1423791_._3_._peg_._2587 or 1423791_._3_._peg_._2852 | -
Crotono-betaine ABC transport | H2O [cytosol] + ATP [cytosol] + crotonobetaine [extracellular] → ADP [cytosol] + Phosphate [cytosol] + H+ [cytosol] + crotonobetaine [cytosol] | several | - | (1423791_._3_._peg_._1431 or 1423791_._3_._peg_._3029) and (1423791_._3_._peg_._1431 or 1423791_._3_._peg_._3029) and 1423791_._3_._peg_._3028 | -
Dipeptide transport via ABC system (gly-pro-L) | H2O [cytosol] + ATP [cytosol] + gly-pro-L [extracellular] → ADP [cytosol] + Phosphate [cytosol] + H+ [cytosol] + gly-pro-L [cytosol] | several | 3.A.1.5.- | (1423791_._3_._peg_._1790 or 1423791_._3_._peg_._3390) or (1423791_._3_._peg_._1788 or 1423791_._3_._peg_._3392) or (1423791_._3_._peg_._1789 or 1423791_._3_._peg_._3391) or (1423791_._3_._peg_._1786 or 1423791_._3_._peg_._2022 or 1423791_._3_._peg_._2253 or 1423791_._3_._peg_._2787 or 1423791_._3_._peg_._3105 or 1423791_._3_._peg_._3212 or 1423791_._3_._peg_._3213 or 1423791_._3_._peg_._3214 or 1423791_._3_._peg_._3394) | -
Gly-Leu ABC transporters | H2O [cytosol] + ATP [cytosol] + Gly-Leu [extracellular] → ADP [cytosol] + Phosphate [cytosol] + H+ [cytosol] + Gly-Leu [cytosol] | several | 3.A.1.5.- | (1423791_._3_._peg_._1790 or 1423791_._3_._peg_._3390) or (1423791_._3_._peg_._1788 or 1423791_._3_._peg_._3392) or (1423791_._3_._peg_._1789 or 1423791_._3_._peg_._3391) or (1423791_._3_._peg_._1786 or 1423791_._3_._peg_._2022 or 1423791_._3_._peg_._2253 or 1423791_._3_._peg_._2787 or 1423791_._3_._peg_._3105 or 1423791_._3_._peg_._3212 or 1423791_._3_._peg_._3213 or 1423791_._3_._peg_._3214 or 1423791_._3_._peg_._3394) | -
Biotin ABC transporter | H2O [cytosol] + ATP [cytosol] + BIOT [extracellular] → ADP [cytosol] + Phosphate [cytosol] + H+ [cytosol] + BIOT [cytosol] | several | - | 1423791_._3_._peg_._3058 | -
ABC-type manganese permease complex | H2O [cytosol] + ATP [cytosol] + Mn2+ [extracellular] → ADP [cytosol] + Phosphate [cytosol] + Mn2+ [cytosol] + H+ [cytosol] | several | 3.6.3.35, 3.A.1.15.-, 7.2.2.c | 1423791_._3_._peg_._114 and 1423791_._3_._peg_._115 and 1423791_._3_._peg_._116 | -
O2 transport via diffusion | O2 [extracellular] ⇌ O2 [cytosol] | several | - | - | -
Dipeptide transport via ABC system (gly-glu) | H2O [cytosol] + ATP [cytosol] + gly-glu-L [extracellular] → ADP [cytosol] + Phosphate [cytosol] + H+ [cytosol] + gly-glu-L [cytosol] | several | - | (1423791_._3_._peg_._1790 or 1423791_._3_._peg_._3390) or (1423791_._3_._peg_._1788 or 1423791_._3_._peg_._3392) or (1423791_._3_._peg_._1789 or 1423791_._3_._peg_._3391) or (1423791_._3_._peg_._1786 or 1423791_._3_._peg_._2022 or 1423791_._3_._peg_._2253 or 1423791_._3_._peg_._2787 or 1423791_._3_._peg_._3105 or 1423791_._3_._peg_._3212 or 1423791_._3_._peg_._3213 or 1423791_._3_._peg_._3214 or 1423791_._3_._peg_._3394) | -
oligopeptide-transporting ATPase | H2O [cytosol] + ATP [cytosol] + Ala-Gln [extracellular] → ADP [cytosol] + Phosphate [cytosol] + H+ [cytosol] + Ala-Gln [cytosol] | several | 3.6.3.23, 3.A.1.5.- | (1423791_._3_._peg_._1790 or 1423791_._3_._peg_._3390) or (1423791_._3_._peg_._1788 or 1423791_._3_._peg_._3392) or (1423791_._3_._peg_._1789 or 1423791_._3_._peg_._3391) or (1423791_._3_._peg_._1786 or 1423791_._3_._peg_._2022 or 1423791_._3_._peg_._2253 or 1423791_._3_._peg_._2787 or 1423791_._3_._peg_._3105 or 1423791_._3_._peg_._3212 or 1423791_._3_._peg_._3213 or 1423791_._3_._peg_._3214 or 1423791_._3_._peg_._3394) | -
Uracil permease | H+ [extracellular] + Uracil [extracellular] ⇌ H+ [cytosol] + Uracil [cytosol] | several | 2.A.40.-.- | 1423791_._3_._peg_._1278 or 1423791_._3_._peg_._437 | -
ATP phosphohydrolase (polar-amino-acid-importing) | H2O [cytosol] + ATP [cytosol] + L-Glutamine [extracellular] → ADP [cytosol] + Phosphate [cytosol] + L-Glutamine [cytosol] + H+ [cytosol] | several | 3.6.3.21, 7.4.2.1 | 1423791_._3_._peg_._2881 | -
Dipeptide transport via ABC system (met-ala) | H2O [cytosol] + ATP [cytosol] + met-L-ala-L [extracellular] → ADP [cytosol] + Phosphate [cytosol] + H+ [cytosol] + met-L-ala-L [cytosol] | several | 3.A.1.5.- | (1423791_._3_._peg_._1790 or 1423791_._3_._peg_._3390) or (1423791_._3_._peg_._1788 or 1423791_._3_._peg_._3392) or (1423791_._3_._peg_._1789 or 1423791_._3_._peg_._3391) or (1423791_._3_._peg_._1786 or 1423791_._3_._peg_._2022 or 1423791_._3_._peg_._2253 or 1423791_._3_._peg_._2787 or 1423791_._3_._peg_._3105 or 1423791_._3_._peg_._3212 or 1423791_._3_._peg_._3213 or 1423791_._3_._peg_._3214 or 1423791_._3_._peg_._3394) | -
Dipeptide transport via ABC system (gly-asn) | H2O [cytosol] + ATP [cytosol] + gly-asn-L [extracellular] → ADP [cytosol] + Phosphate [cytosol] + H+ [cytosol] + gly-asn-L [cytosol] | several | 3.A.1.5.- | (1423791_._3_._peg_._1790 or 1423791_._3_._peg_._3390) or (1423791_._3_._peg_._1788 or 1423791_._3_._peg_._3392) or (1423791_._3_._peg_._1789 or 1423791_._3_._peg_._3391) or (1423791_._3_._peg_._1786 or 1423791_._3_._peg_._2022 or 1423791_._3_._peg_._2253 or 1423791_._3_._peg_._2787 or 1423791_._3_._peg_._3105 or 1423791_._3_._peg_._3212 or 1423791_._3_._peg_._3213 or 1423791_._3_._peg_._3214 or 1423791_._3_._peg_._3394) | -
Potassium uptake | K+ [extracellular] ⇌ K+ [cytosol] | several | 1.A.1.-.- | 1423791_._3_._peg_._329 | -
oligopeptide-transporting ATPase | H2O [cytosol] + ATP [cytosol] + Ala-His [extracellular] → ADP [cytosol] + Phosphate [cytosol] + H+ [cytosol] + Ala-His [cytosol] | several | 3.6.3.23, 3.A.1.5.- | (1423791_._3_._peg_._1790 or 1423791_._3_._peg_._3390) or (1423791_._3_._peg_._1788 or 1423791_._3_._peg_._3392) or (1423791_._3_._peg_._1789 or 1423791_._3_._peg_._3391) or (1423791_._3_._peg_._1786 or 1423791_._3_._peg_._2022 or 1423791_._3_._peg_._2253 or 1423791_._3_._peg_._2787 or 1423791_._3_._peg_._3105 or 1423791_._3_._peg_._3212 or 1423791_._3_._peg_._3213 or 1423791_._3_._peg_._3214 or 1423791_._3_._peg_._3394) | -
thiamine transport via ABC system | H2O [cytosol] + ATP [cytosol] + Thiamin [extracellular] → ADP [cytosol] + Phosphate [cytosol] + H+ [cytosol] + Thiamin [cytosol] | several | 7.6.2.p | 1423791_._3_._peg_._3231 and 1423791_._3_._peg_._3232 | -
Myo-inositol transporter 1 | H+ [extracellular] + L-Inositol [extracellular] ⇌ H+ [cytosol] + L-Inositol [cytosol] | several | - | 1423791_._3_._peg_._1208 | -
CO2 transporter via diffusion | CO2 [extracellular] ⇌ CO2 [cytosol] | several | - | - | -
chlorideion transport out via diffusion | Cl- [extracellular] → Cl- [cytosol] | several | - | - | -
spermidine transport via ABC system | H2O [cytosol] + ATP [cytosol] + Spermidine [extracellular] → ADP [cytosol] + Phosphate [cytosol] + H+ [cytosol] + Spermidine [cytosol] | several | 3.6.3.31 | - | -
calcium transport in/out via proton antiporter | Ca2+ [extracellular] + H+ [cytosol] → Ca2+ [cytosol] + H+ [extracellular] | several | 2.A.19.-.- | - | -
sulfate transport in via proton symport | Sulfate [extracellular] + H+ [extracellular] → Sulfate [cytosol] + H+ [cytosol] | several | 2.A.53.-.- | - | -
L-valine transport in via proton symport | H+ [extracellular] + L-Valine [extracellular] → H+ [cytosol] + L-Valine [cytosol] | several | - | - | -
NMN permease | Nicotinamide ribonucleotide [extracellular] → Nicotinamide ribonucleotide [cytosol] | several | - | - | -
Octadecanoate transport via proton symport | H+ [extracellular] + ocdca [extracellular] → H+ [cytosol] + ocdca [cytosol] | several | - | - | -
Menaquinone transport | Menaquinone 7 [extracellular] → Menaquinone 7 [cytosol] | several | - | - | -
Pantothenate sodium symporter | PAN [extracellular] + Na+ [extracellular] → PAN [cytosol] + Na+ [cytosol] | several | - | - | -
ATP-dependent permease AUS1 | Lanosterol [extracellular] → Lanosterol [cytosol] | several | - | - | -
NADH dehydrogenase (demethylmenaquinone-8 & 2.8 protons) | NAD [cytosol] + 2.8 H+ [extracellular] + 2-Demethylmenaquinol 8 [cytosol] → NADH [cytosol] + 3.8 H+ [cytosol] + 2-Demethylmenaquinone 8 [cytosol] | several | 1.6.5.3 | - | -
folate transport via proton simport | H+ [extracellular] + Folate [extracellular] → H+ [cytosol] + Folate [cytosol] | several | - | - | -
Heme transport via ABC system | H2O [cytosol] + ATP [cytosol] + Heme [extracellular] → ADP [cytosol] + Phosphate [cytosol] + Heme [cytosol] + H+ [cytosol] | several | - | - | -
Branched chain amino acid:H+ symporter (Isoleucine) | H+ [extracellular] + L-Isoleucine [extracellular] → H+ [cytosol] + L-Isoleucine [cytosol] | several | - | - | -
Copper transport via ABC system | H2O [cytosol] + ATP [cytosol] + Cu2+ [extracellular] → ADP [cytosol] + Phosphate [cytosol] + Cu2+ [cytosol] + H+ [cytosol] | several | - | 1423791_._3_._peg_._1287 or 1423791_._3_._peg_._1316 or 1423791_._3_._peg_._561 | -
Copper-transporting ATPase | H2O [cytosol] + ATP [cytosol] + Cu2+ [cytosol] → ADP [cytosol] + Phosphate [cytosol] + Cu2+ [extracellular] + H+ [cytosol] | several | 3.6.3.-, 3.6.3.4, 3.A.3.-.- | 1423791_._3_._peg_._1287 or 1423791_._3_._peg_._1316 or 1423791_._3_._peg_._561 | -
Mg2+-importing ATPase | H2O [cytosol] + ATP [cytosol] + Mg [extracellular] → ADP [cytosol] + Phosphate [cytosol] + H+ [cytosol] + Mg [cytosol] | several | 3.6.3.2, 7.2.2.m | - | -
magnesium transport in/out via permease (no H+) | Mg [cytosol] ⇌ Mg [extracellular] | several | 1.A.35.-.- | 1423791_._3_._peg_._1667 | -